universal_model_io (krotlkpt/D_glgC_FBA): Fatty Acid Metabolism (part 1 of 2)
Organism: an organism or community that the file does not name
287 reactions.
The model file names no subsystems; reactions are grouped by the subsystem or pathway that their identifiers have in BiGG, VMH, KEGG or MetaCyc, so a group may be only a fragment of its pathway.

reaction | equation | compartment | EC | gene rule | PMID
Acetyl CoA C acetyltransferase  octanoyl CoA   peroxisomal | 3-Oxodecanoyl-CoA + Coenzyme A → Acetyl-CoA + Octanoyl-CoA (n-C8:0CoA) | peroxisome | 2.3.1.16, 2.3.1.9 | - | -
Carnitine O acetyltransferase  reverse direction  peroxisomal | Acetyl-CoA + L-Carnitine → O Acetylcarnitine C9H17NO4 + Coenzyme A | peroxisome | 2.3.1.7 | - | -
Octanoyl-CoA:oxygen 2-oxidoreductase | Flavin adenine dinucleotide oxidized + Octanoyl-CoA (n-C8:0CoA) → Flavin adenine dinucleotide reduced + Trans-Oct-2-enoyl-CoA | peroxisome | 1.3.3.6, 1.3.8.7, 1.3.8.8 | - | -
(S)-Hydroxyoctanoyl-CoA hydro-lyase | H2O + Trans-Oct-2-enoyl-CoA → (S)-3-Hydroxyoctanoyl-CoA | peroxisome | 4.2.1.17, 4.2.1.74 | - | -
(S)-hydroxyoctanoyl-CoA:NAD oxidoreductase | (S)-3-Hydroxyoctanoyl-CoA + Nicotinamide adenine dinucleotide → 3-Oxooctanoyl-CoA + H+ + Nicotinamide adenine dinucleotide - reduced | peroxisome | 1.1.1.211, 1.1.1.35 | - | -
Hexanoyl-CoA:acetyl-CoA C-acyltransferase | 3-Oxooctanoyl-CoA + Coenzyme A → Acetyl-CoA + Hexanoyl-CoA (n-C6:0CoA) | peroxisome | 2.3.1.9 | - | -
Hexanoyl-CoA:(acceptor) 2,3-oxidoreductase | Flavin adenine dinucleotide oxidized + Hexanoyl-CoA (n-C6:0CoA) → Flavin adenine dinucleotide reduced + Trans-Hex-2-enoyl-CoA | peroxisome | 1.3.99.3 | - | -
(S)-Hydroxyhexanoyl-CoA hydro-lyase | H2O + Trans-Hex-2-enoyl-CoA → (S)-3-Hydroxyhexanoyl-CoA | peroxisome | 4.2.1.17, 4.2.1.74 | - | -
(S)-hydroxyhexanoyl-CoA:NAD oxidoreductase | (S)-3-Hydroxyhexanoyl-CoA + Nicotinamide adenine dinucleotide → 3-Oxohexanoyl-CoA + H+ + Nicotinamide adenine dinucleotide - reduced | peroxisome | 1.1.1.211, 1.1.1.35 | - | -
Butanoyl-CoA:acetyl-CoA C-butanoyltransferase | 3-Oxohexanoyl-CoA + Coenzyme A → Acetyl-CoA + Butanoyl-CoA | peroxisome | 2.3.1.16, 2.3.1.9 | - | -
Butanoyl-CoA:oxygen 2-oxidoreductase | Butanoyl-CoA + Flavin adenine dinucleotide oxidized → Crotonoyl-CoA + Flavin adenine dinucleotide reduced | peroxisome | 1.3.3.6, 1.3.8.1, 1.3.8.7 | - | -
Acetyl CoA C acyltransferase  decanoyl CoA   peroxisomal | 3-Oxododecanoyl-CoA + Coenzyme A → Acetyl-CoA + Decanoyl-CoA (n-C10:0CoA) | peroxisome | 2.3.1.9 | - | -
Decanoyl-CoA:(acceptor) 2,3-oxidoreductase | Decanoyl-CoA (n-C10:0CoA) + Flavin adenine dinucleotide oxidized → Trans-Dec-2-enoyl-CoA + Flavin adenine dinucleotide reduced | peroxisome | 1.3.99.3 | - | -
Acetyl CoA C acetyltransferase  dodecanoyl   peroxisomal | 3-Oxotetradecanoyl-CoA + Coenzyme A → Acetyl-CoA + Dodecanoyl-CoA (n-C12:0CoA) | peroxisome | 2.3.1.16, 2.3.1.9 | - | -
Lauroyl-CoA:(acceptor) 2,3-oxidoreductase | Dodecanoyl-CoA (n-C12:0CoA) + Flavin adenine dinucleotide oxidized → Trans-Dodec-2-enoyl-CoA + Flavin adenine dinucleotide reduced | peroxisome | 1.3.3.6, 1.3.8.7, 1.3.8.8 | - | -
Acetyl CoA acyltransferase  tetradecanoyl CoA   peroxisomal | 3-Oxohexadecanoyl-CoA + Coenzyme A → Acetyl-CoA + Tetradecanoyl-CoA (n-C14:0CoA) | peroxisome | 2.3.1.155, 2.3.1.16, 2.3.1.9 | - | -
Tetradecanoyl-CoA:(acceptor) 2,3-oxidoreductase | Flavin adenine dinucleotide oxidized + Tetradecanoyl-CoA (n-C14:0CoA) → Flavin adenine dinucleotide reduced + Trans-Tetradec-2-enoyl-CoA | peroxisome | 1.3.3.6, 1.3.8.7, 1.3.8.8 | - | -
Acetyl CoA acyltransferase  hexadecanoyl CoA   peroxisomal | 3-Oxooctadecanoyl-CoA + Coenzyme A → Acetyl-CoA + Palmitoyl-CoA (n-C16:0CoA) | peroxisome | - | - | -
Acyl CoA oxidase  hexadecanoyl CoA   peroxisomal | O2 + Palmitoyl-CoA (n-C16:0CoA) → Hydrogen peroxide + Trans-Hexadec-2-enoyl-CoA | peroxisome | - | - | -
Peroxisomal acyl CoA thioesterase | H2O + Palmitoyl-CoA (n-C16:0CoA) → Coenzyme A + H+ + Hexadecanoate (n-C16:0) | peroxisome | 3.1.2.2, 3.1.2.22 | - | -
Palmitoyl-CoA:oxygen 2-oxidoreductase | Flavin adenine dinucleotide oxidized + Palmitoyl-CoA (n-C16:0CoA) → Flavin adenine dinucleotide reduced + Trans-Hexadec-2-enoyl-CoA | peroxisome | 1.3.3.6, 1.3.8.7, 1.3.8.8 | - | -
Carnitine O aceyltransferase  mitochondrial | O Acetylcarnitine C9H17NO4 + Coenzyme A → Acetyl-CoA + L-Carnitine | mitochondrion | 2.3.1.7 | - | -
Palmitoyl CoA desaturase  n C160CoA   n C161CoA | H+ + Nicotinamide adenine dinucleotide phosphate - reduced + O2 + Palmitoyl-CoA (n-C16:0CoA) → 2 H2O + Hexadecenoyl-CoA (n-C16:1CoA) + Nicotinamide adenine dinucleotide phosphate | cytosol | 1.14.19.1 | - | -
Acyl CoA dehydrogenase  cis hexadec 9 enoyl CoA | Flavin adenine dinucleotide oxidized + Hexadecenoyl-CoA (n-C16:1CoA) → Flavin adenine dinucleotide reduced + (E)-hexadec-2-enoyl-CoA | cytosol | - | - | -
Fatty acyl ACP hydrolase | H2O + Octadecanoyl-ACP (n-C18:0ACP) → Acyl carrier protein + H+ + Octadecanoate (n-C18:0) | cytosol | 3.1.2.14 | - | -
AACPS10 | Acyl carrier protein + ATP C10H12N5O13P3 + 10-methylstearic acid → AMP C10H12N5O7P + 10methyl stearyoyl-ACP + Diphosphate | cytosol | - | - | -
PHDCATA | Acyl carrier protein + Phenol palmitic coenzyme A → Coenzyme A + Phenol palmitic acid ACP | cytosol | - | - | -
FASm2002 | 3 H+ + (S)-Methylmalonyl-CoA + 2 Nicotinamide adenine dinucleotide phosphate - reduced + Octadecanoate (n-C18:0) → CO2 + Coenzyme A + H2O + Methyl arachidic acid + 2 Nicotinamide adenine dinucleotide phosphate | cytosol | - | - | -
FASm2202 | 3 H+ + Methyl arachidic acid + (S)-Methylmalonyl-CoA + 2 Nicotinamide adenine dinucleotide phosphate - reduced → CO2 + Coenzyme A + Di-methyl behenic acid + H2O + 2 Nicotinamide adenine dinucleotide phosphate | cytosol | - | - | -
FASm2402 | Di-methyl behenic acid + 3 H+ + (S)-Methylmalonyl-CoA + 2 Nicotinamide adenine dinucleotide phosphate - reduced → CO2 + Coenzyme A + H2O + 2 Nicotinamide adenine dinucleotide phosphate + Tri-methyl lignoceric acid | cytosol | - | - | -
PATS | 5 H+ + Octadecanoate (n-C18:0) + 4 Tri-methyl lignoceric acid + Trehalose → 5 H2O + Penta-acyl trehalose | cytosol | - | - | -
Fatty acid oxidation (octadecanoate) | ATP C10H12N5O13P3 + 9 Coenzyme A + 8 Flavin adenine dinucleotide oxidized + 8 H2O + 8 Nicotinamide adenine dinucleotide + Octadecanoate (n-C18:0) → 9 Acetyl-CoA + AMP C10H12N5O7P + 8 Flavin adenine dinucleotide reduced + 8 H+ + 8 Nicotinamide adenine dinucleotide - reduced + Diphosphate | cytosol | - | - | -
Fatty acid synthase  n C80   lumped reaction | Acetyl-CoA + 8 H+ + 3 Malonyl CoA C24H33N7O19P3S + 6 Nicotinamide adenine dinucleotide phosphate - reduced → 3 CO2 + 4 Coenzyme A + 2 H2O + 6 Nicotinamide adenine dinucleotide phosphate + Octanoate (n-C8:0) | cytosol | 2.3.1.85 | - | -
Fatty acid synthase  n C100 | 3 H+ + Malonyl CoA C24H33N7O19P3S + 2 Nicotinamide adenine dinucleotide phosphate - reduced + Octanoate (n-C8:0) → CO2 + Coenzyme A + Decanoate (n-C10:0) + H2O + 2 Nicotinamide adenine dinucleotide phosphate | cytosol | 2.3.1.85 | - | -
Fatty acid synthase  n C120 | Decanoate (n-C10:0) + 3 H+ + Malonyl CoA C24H33N7O19P3S + 2 Nicotinamide adenine dinucleotide phosphate - reduced → CO2 + Coenzyme A + Dodecanoate (n-C12:0) + H2O + 2 Nicotinamide adenine dinucleotide phosphate | cytosol | 2.3.1.85 | - | -
Fatty acid synthase  n C140 | Dodecanoate (n-C12:0) + 3 H+ + Malonyl CoA C24H33N7O19P3S + 2 Nicotinamide adenine dinucleotide phosphate - reduced → CO2 + Coenzyme A + H2O + 2 Nicotinamide adenine dinucleotide phosphate + Tetradecanoate (n-C14:0) | cytosol | 2.3.1.85 | - | -
Fatty acid synthase  n C160 | 3 H+ + Malonyl CoA C24H33N7O19P3S + 2 Nicotinamide adenine dinucleotide phosphate - reduced + Tetradecanoate (n-C14:0) → CO2 + Coenzyme A + H2O + Hexadecanoate (n-C16:0) + 2 Nicotinamide adenine dinucleotide phosphate | cytosol | 2.3.1.85 | - | -
Fatty acid synthase  n C181 | 4 H+ + Hexadecanoate (n-C16:0) + Malonyl CoA C24H33N7O19P3S + 3 Nicotinamide adenine dinucleotide phosphate - reduced + O2 → CO2 + Coenzyme A + 3 H2O + 3 Nicotinamide adenine dinucleotide phosphate + Octadecenoate (n-C18:1) | cytosol | - | - | -
FAO10 | ATP C10H12N5O13P3 + 9 Coenzyme A + 7 Flavin adenine dinucleotide oxidized + 8 H2O + 8 Nicotinamide adenine dinucleotide + Octadecenoate (n-C18:1) → 9 Acetyl-CoA + AMP C10H12N5O7P + 7 Flavin adenine dinucleotide reduced + 8 H+ + 8 Nicotinamide adenine dinucleotide - reduced + Diphosphate | cytosol | - | - | -
Fatty acid synthase  n C180 | 3 H+ + Hexadecanoate (n-C16:0) + Malonyl CoA C24H33N7O19P3S + 2 Nicotinamide adenine dinucleotide phosphate - reduced → CO2 + Coenzyme A + H2O + 2 Nicotinamide adenine dinucleotide phosphate + Octadecanoate (n-C18:0) | cytosol | 2.3.1.85 | - | -
Fatty acid synthase  n C240   lumped reaction | 9 H+ + 3 Malonyl CoA C24H33N7O19P3S + 6 Nicotinamide adenine dinucleotide phosphate - reduced + Octadecanoate (n-C18:0) → 3 CO2 + 3 Coenzyme A + 3 H2O + 6 Nicotinamide adenine dinucleotide phosphate + Tetracosanoate n C240 C24H47O2 | cytosol | - | - | -
Fatty acid synthase  n C260 | 3 H+ + Malonyl CoA C24H33N7O19P3S + 2 Nicotinamide adenine dinucleotide phosphate - reduced + Tetracosanoate n C240 C24H47O2 → CO2 + Coenzyme A + H2O + Hexacosanoate n C260 C26H51O2 + 2 Nicotinamide adenine dinucleotide phosphate | cytosol | - | - | -
Palmitoyl Coenzyme A Hydrolase | Coenzyme A + H+ + Hexacosanoate n C260 C26H51O2 → H2O + Hexacosanoyl CoA n C260CoA C47H82N7O17P3S | cytosol | - | - | -
ACCC | CO2 + Hexacosanoyl CoA n C260CoA C47H82N7O17P3S → Carboxy hexacosanoyl-CoA + H2O | cytosol | - | - | -
Acyl-CoA Carboxylase | CO2 + H+ + Hexacosanoyl CoA n C260CoA C47H82N7O17P3S → Carboxy hexacosanoyl-CoA + H2O | cytosol | - | - | -
FAS200 | 3 H+ + Malonyl CoA C24H33N7O19P3S + 2 Nicotinamide adenine dinucleotide phosphate - reduced + Octadecanoate (n-C18:0) → Arachidic acid + CO2 + Coenzyme A + H2O + 2 Nicotinamide adenine dinucleotide phosphate | cytosol | - | - | -
Fatty acid oxidation (n-C16:0) | ATP C10H12N5O13P3 + 8 Coenzyme A + 7 Flavin adenine dinucleotide oxidized + 7 H2O + Hexadecanoate (n-C16:0) + 7 Nicotinamide adenine dinucleotide → 8 Acetyl-CoA + AMP C10H12N5O7P + 7 Flavin adenine dinucleotide reduced + 7 H+ + 7 Nicotinamide adenine dinucleotide - reduced + Diphosphate | cytosol | - | - | -
Fatty acid synthase  n C161 | 4 H+ + Malonyl CoA C24H33N7O19P3S + 3 Nicotinamide adenine dinucleotide phosphate - reduced + O2 + Tetradecanoate (n-C14:0) → CO2 + Coenzyme A + 3 H2O + Hexadecenoate (n-C16:1) + 3 Nicotinamide adenine dinucleotide phosphate | cytosol | - | - | -
FAO11 | ATP C10H12N5O13P3 + 8 Coenzyme A + 6 Flavin adenine dinucleotide oxidized + 7 H2O + Hexadecenoate (n-C16:1) + 7 Nicotinamide adenine dinucleotide → 8 Acetyl-CoA + AMP C10H12N5O7P + 6 Flavin adenine dinucleotide reduced + 7 H+ + 7 Nicotinamide adenine dinucleotide - reduced + Diphosphate | cytosol | - | - | -
Fatty acid oxidation (tetradecanoate) | ATP C10H12N5O13P3 + 7 Coenzyme A + 6 Flavin adenine dinucleotide oxidized + 6 H2O + 6 Nicotinamide adenine dinucleotide + Tetradecanoate (n-C14:0) → 7 Acetyl-CoA + AMP C10H12N5O7P + 6 Flavin adenine dinucleotide reduced + 6 H+ + 6 Nicotinamide adenine dinucleotide - reduced + Diphosphate | cytosol | - | - | -
Long-Chain-Fatty-Acid Coenzyme A Ligase | ATP C10H12N5O13P3 + Coenzyme A + Dodecanoate (n-C12:0) → AMP C10H12N5O7P + Dodecanoyl-CoA (n-C12:0CoA) + Diphosphate | cytosol | - | - | -
FASm180 | 15 H+ + 4 Malonyl CoA C24H33N7O19P3S + (S)-Methylmalonyl-CoA + 10 Nicotinamide adenine dinucleotide phosphate - reduced + Octanoate (n-C8:0) → 5 CO2 + 5 Coenzyme A + 5 H2O + 10-methylstearic acid + 10 Nicotinamide adenine dinucleotide phosphate | cytosol | - | - | -
TDMS3 | 2 H+ + Keto mycolate (1 cyclopropanated rings) + Mycolate (2 cyclopropanated rings) + Trehalose → 2 H2O + Trehalose dimycolate (alpha mycolate + ketomycolate) | cytosol | - | - | -
TMHAS4 | Trehalose dimycolate (alpha mycolate + methoxymycolate) + Trehalose dimycolate (alpha mycolate + ketomycolate) + Trehalose → 2 H2O + Tetramycolyl hexaarabinoside (tdm2 + tdm3 + tre) (Mtb) | cytosol | - | - | -
TMHAS2 | Trehalose dimycolate (alpha mycolate + methoxymycolate) + Trehalose dimycolate (alpha mycolate + ketomycolate) + Trehalose → 2 H2O + Tetramycolyl hexaarabinoside (tdm1 + tdm3 + tre) (Mtb) | cytosol | - | - | -
TDMS2 | 2 H+ + Methoxy mycolate (1 cyclopropanated ring) + Mycolate (2 cyclopropanated rings) + Trehalose → 2 H2O + Trehalose dimycolate (alpha mycolate + methoxymycolate) | cytosol | - | - | -
TMHAS1 | Trehalose dimycolate (alpha mycolate + methoxymycolate) + Trehalose dimycolate (alpha mycolate + methoxymycolate) + Trehalose → 2 H2O + Tetramycolyl hexaarabinoside (tdm1 + tdm2 +tre) (Mtb) | cytosol | - | - | -
PLIPA1E180 | H2O + Phosphatidylethanolamine (dioctadecanoyl, n-C18:0) → 2-Acyl-sn-glycero-3-phosphoethanolamine (n-C18:0) + H+ + Octadecanoate (n-C18:0) | cytosol | 3.1.1.32 | - | -
PLCD | H2O + Phosphatidyl 1D myo inositol → 1,2-Diacyl-sn-glycerol (dihexadecanoyl, n-C16:0) + H+ + 1D-myo-Inositol 1-phosphate | cytosol | - | - | -
MYCFLUX4 | Methoxy mycolate (1 cyclopropanated ring) → Mycolate compounds (all) | cytosol | - | - | -
MYCFLUX1 | Mycolate (2 cyclopropanated rings) → Mycolate compounds (all) | cytosol | - | - | -
Aldehyde dehydrogenase (pristanal, NAD) | H2O + Nicotinamide adenine dinucleotide + Pristanal c → 2 H+ + Nicotinamide adenine dinucleotide - reduced + Pristanic acid | cytosol | - | - | -
Carnitine dimethyl nonanoyl transferase, revsible, peroxisomal | L-Carnitine + 4,8 dimethylnonanoyl-CoA → Coenzyme A + 4,8 dimethylnonanoyl carnitine | peroxisome | - | - | -
Carnitine O-acetyltransferase, endolasmic reticulum | Acetyl-CoA + L-Carnitine → O Acetylcarnitine C9H17NO4 + Coenzyme A | endoplasmic reticulum | 2.3.1.7 | - | -
Dodecenoyl-Coenzyme A delta isomerase | Trans-Dodec-2-enoyl-CoA → 3-dodecenoyl CoA | mitochondrion | - | - | -
Fatty-acyl-ACP hydrolase | H2O + Linoelaidic acid ACP (all trans) → Acyl carrier protein + H+ + Linoelaidic acid (all trans C18:2) | cytosol | - | - | -
2-hydroxyphytanoyl-CoA lyase | 4 H+ + 2-Hydroxyphytanoyl-CoA → Formyl-CoA(4-) + Pristanal c | peroxisome | 4.1.2 | - | -
Lecithin-cholesterol acyltransferase | Chsterol c + Phosphatidylcholine (homo sapiens) → Lysophosphatidylcholine (homo sapiens) + Cholesterol ester (from FULLR2) | extracellular space | - | - | -
Lipase, extracellular | Diacylglycerol (homo sapiens) + H2O → Rtotal c + H+ + Monoacylglycerol 2 (homo sapiens) | extracellular space | - | - | -
Lipase, extracellular | H2O + Monoacylglycerol 2 (homo sapiens) → R total 2 position + Glycerol + H+ | extracellular space | - | - | -
Malonyl-CoA Decarboxylase, mitochondrial | H+ + Malonyl CoA C24H33N7O19P3S → Acetyl-CoA + CO2 | mitochondrion | 4.1.1.9 | - | -
Malonyl-CoA Decarboxylase peroxisomal | H+ + Malonyl CoA C24H33N7O19P3S → Acetyl-CoA + CO2 | peroxisome | 4.1.1.9 | - | -
Peroxisomal acyl-CoA thioesterase | H2O + Pristanoyl-CoA; 2,6,10,14-tetramethylpentadecanoyl-CoA → Coenzyme A + H+ + Pristanic acid | peroxisome | - | - | -
Long-chain-fatty-acid-[acyl-carrier-protein] ligase (18:1(9Z)) | Acyl carrier protein + ATP C10H12N5O13P3 + Octadecenoate (18:1(9Z)) → AMP C10H12N5O7P + H+ + Cis-octadec-9-enoyl-[acyl-carrier protein] ((9Z)-n-C18:1) + Diphosphate | chloroplast | - | - | -
Long-chain-fatty-acid-[acyl-carrier-protein] ligase (14:0) | Acyl carrier protein + ATP C10H12N5O13P3 + Tetradecanoate (n-C14:0) → AMP C10H12N5O7P + H+ + Myristoyl-ACP (n-C14:0ACP) + Diphosphate | chloroplast | 6.2.1.20 | - | -
Long-chain-fatty-acid-[acyl-carrier-protein] ligase (16:0) | Acyl carrier protein + ATP C10H12N5O13P3 + Hexadecanoate (n-C16:0) → AMP C10H12N5O7P + H+ + Palmitoyl-ACP (n-C16:0ACP) + Diphosphate | chloroplast | 6.2.1.20 | - | -
Long-chain-fatty-acid-[acyl-carrier-protein] ligase (16:1(9Z)) | Acyl carrier protein + ATP C10H12N5O13P3 + Hexadecenoate (n-C16:1) → AMP C10H12N5O7P + H+ + Cis-hexadec-9-enoyl-[acyl-carrier protein] (n-C16:1) + Diphosphate | chloroplast | - | - | -
Long-chain-fatty-acid-[acyl-carrier-protein] ligase (18:1(11Z)) | Acyl carrier protein + ATP C10H12N5O13P3 + Octadecenoate (n-C18:1) → AMP C10H12N5O7P + H+ + Cis-octadec-11-enoyl-[acyl-carrier protein] (n-C18:1) + Diphosphate | chloroplast | - | - | -
Long-chain-fatty-acid-[acyl-carrier-protein] ligase (18:0) | Acyl carrier protein + ATP C10H12N5O13P3 + Octadecanoate (n-C18:0) → AMP C10H12N5O7P + H+ + Octadecanoyl-ACP (n-C18:0ACP) + Diphosphate | chloroplast | 6.2.1.20 | - | -
Coniferonic acid:CoA ligase (AMP-forming) | ATP C10H12N5O13P3 + Coniferonic acid (18:4(5Z,9Z,12Z,15Z)) + Coenzyme A → AMP C10H12N5O7P + Coniferonyl-coa + H+ + Diphosphate | cytosol | - | - | -
FAD_20 | Coenzyme A + Flavin adenine dinucleotide oxidized + Nicotinamide adenine dinucleotide + Nonadecan-1-ol-CoA → Acetyl-CoA + Flavin adenine dinucleotide reduced + Heptadecanoyl-CoA + Nicotinamide adenine dinucleotide - reduced | cytosol | - | - | -
FAD_21 | Coenzyme A + Flavin adenine dinucleotide oxidized + Heptadecanoyl-CoA + Nicotinamide adenine dinucleotide → Acetyl-CoA + Flavin adenine dinucleotide reduced + Nicotinamide adenine dinucleotide - reduced + Pentadecanoyl-CoA | cytosol | - | - | -
FAD_22 | Coenzyme A + Flavin adenine dinucleotide oxidized + Nicotinamide adenine dinucleotide + Pentadecanoyl-CoA → Acetyl-CoA + Flavin adenine dinucleotide reduced + Nicotinamide adenine dinucleotide - reduced + Tridecanoyl-CoA | cytosol | - | - | -
FAD_23 | Coenzyme A + Flavin adenine dinucleotide oxidized + Nicotinamide adenine dinucleotide + Tridecanoyl-CoA → Acetyl-CoA + Flavin adenine dinucleotide reduced + Nicotinamide adenine dinucleotide - reduced + Undecanoyl Coenzyme A | cytosol | - | - | -
FAD_24 | Coenzyme A + Flavin adenine dinucleotide oxidized + Nicotinamide adenine dinucleotide + Undecanoyl Coenzyme A → Acetyl-CoA + Flavin adenine dinucleotide reduced + Nicotinamide adenine dinucleotide - reduced + Nonanoyl-CoA | cytosol | - | - | -
FAD_25 | Coenzyme A + Flavin adenine dinucleotide oxidized + Nicotinamide adenine dinucleotide + Nonanoyl-CoA → Acetyl-CoA + Flavin adenine dinucleotide reduced + Heptanoyl Coenzyme A + Nicotinamide adenine dinucleotide - reduced | cytosol | - | - | -
FAD_26 | Coenzyme A + Flavin adenine dinucleotide oxidized + Heptanoyl Coenzyme A + Nicotinamide adenine dinucleotide → Acetyl-CoA + Flavin adenine dinucleotide reduced + Nicotinamide adenine dinucleotide - reduced + Pentanoyl-CoA | cytosol | - | - | -
FAD_27 | Coenzyme A + Flavin adenine dinucleotide oxidized + Nicotinamide adenine dinucleotide + Pentanoyl-CoA → Acetyl-CoA + Flavin adenine dinucleotide reduced + Nicotinamide adenine dinucleotide - reduced + Propanoyl-CoA | cytosol | - | - | -
Fatty acid CoA thioesterase  pentanoate | H2O + Pentanoyl-CoA → Coenzyme A + H+ + Pentanoate | cytosol | - | - | -
Fatty acid  CoA ligase  pentanoate | ATP C10H12N5O13P3 + Coenzyme A + Pentanoate → AMP C10H12N5O7P + Diphosphate + Pentanoyl-CoA | cytosol | - | - | -
3 hydroxyacyl CoA dehydratase  3 hydroxy  7Z  tetradecenyl CoA | S 3 hydroxy 7Z tetradecenyl CoA → H2O + Trans cis tetradeca 2 7 dienoyl CoA | cytosol | - | - | -
3 hydroxyacyl CoA dehydratase  3 hydroxy  5Z  dodedecenyl CoA | S 3 hydroxy 5Z dodedecenyl CoA → Trans cis dodedeca 2 5 dienoyl CoA + H2O | cytosol | - | - | -
3 hydroxyacyl CoA dehydratase  3 hydroxy  7Z  hexadecenyl CoA | S 3 hydroxy 7Z hexadecenyl CoA → H2O + Trans cis hexadeca 2 7 dienoyl CoA | cytosol | - | - | -
3 hydroxyacyl CoA dehydratase  3 hydroxy  5Z  tetradecenyl CoA | 3-hydroxy-(5Z)-dodecenoyl-CoA → H2O + Trans cis tetradeca 2 5 dienoyl CoA | cytosol | - | - | -
3 hydroxyacyl CoA dehydratase  3 hydroxy  5Z 8Z  tetradec dienyl CoA | S 3 hydroxy 5Z 8Z tetradecedienyl CoA → H2O + Trans cis cis tetradec 2 5 8 trienoyl CoA | cytosol | - | - | -
Fatty acid CoA ligase  octadecenoate transport via vectoral Co A coupling | ATP C10H12N5O13P3 [cytosol] + Coenzyme A [cytosol] + H+ [compartment p] + Vaccenic acid [compartment p] → AMP C10H12N5O7P [cytosol] + H+ [cytosol] + Diphosphate [cytosol] + Vaccenyl coenzyme A [cytosol] | several | - | - | -
Acyl CoA dehydrogenase  vaccenyl CoA | Flavin adenine dinucleotide oxidized + Vaccenyl coenzyme A → Flavin adenine dinucleotide reduced + Trans cis octadeca 2 11 dienoyl CoA | cytosol | - | - | -
Palmitoyl Coenzyme A Hydrolase | H2O + Vaccenyl coenzyme A → Coenzyme A + H+ + Vaccenic acid | cytosol | - | - | -
Fatty acid CoA ligase  petroselenic acid transport via vectoral Co A coupling | ATP C10H12N5O13P3 [cytosol] + Coenzyme A [cytosol] + H+ [compartment p] + Petroselaidic acid [compartment p] → AMP C10H12N5O7P [cytosol] + H+ [cytosol] + Diphosphate [cytosol] + Petroselenic coenzyme A [cytosol] | several | - | - | -
Acyl CoA dehydrogenase  petroselenyl CoA | Flavin adenine dinucleotide oxidized + Petroselenic coenzyme A → Flavin adenine dinucleotide reduced + Trans cis octadeca 2 6 dienoyl CoA | cytosol | - | - | -
Fatty acid  CoA ligase  hexanoate | ATP C10H12N5O13P3 + Coenzyme A + Hexanoate (n-C6:0) → AMP C10H12N5O7P + Hexanoyl-CoA (n-C6:0CoA) + Diphosphate | cytosol | - | - | -
Fatty acid  CoA ligase  heptanoate transport via vectoral Co A coupling | ATP C10H12N5O13P3 [cytosol] + Coenzyme A [cytosol] + H+ [compartment p] + Heptanoate [compartment p] → AMP C10H12N5O7P [cytosol] + H+ [cytosol] + Heptanoyl-COA [cytosol] + Diphosphate [cytosol] | several | - | - | -
Acyl CoA dehydrogenase  heptanoyl CoA | Flavin adenine dinucleotide oxidized + Heptanoyl-COA → Flavin adenine dinucleotide reduced + Hep 2 enoyl CoA | cytosol | - | - | -
3 hydroxyacyl CoA dehydratase  3 hydroxyheptanoyl CoA | H2O + Hep 2 enoyl CoA → 3 Hydroxyheptanoyl CoA | cytosol | - | - | -
3 hydroxyacyl CoA dehydrogenase   3 oxoheptaryl CoA | 3 Hydroxyheptanoyl CoA + Nicotinamide adenine dinucleotide → 3 oxoheptanoyl CoA + H+ + Nicotinamide adenine dinucleotide - reduced | cytosol | - | - | -
Acetyl CoA C acyltransferase  3 oxoheptaryl CoA | 3 oxoheptanoyl CoA + Coenzyme A → Acetyl-CoA + Pentanoyl-CoA | cytosol | - | - | -
Fatty acid CoA thioesterase  heptanoate | H2O + Heptanoyl-COA → Coenzyme A + H+ + Heptanoate | cytosol | - | - | -
Acyl-CoA synthetase (7:0) | ATP C10H12N5O13P3 + Coenzyme A + Heptanoate → AMP C10H12N5O7P + Heptanoyl-COA + Diphosphate | cytosol | - | - | -
Fatty acid  CoA ligase  nonanoic acid transport via vectoral Co A coupling | ATP C10H12N5O13P3 [cytosol] + Coenzyme A [cytosol] + H+ [compartment p] + Nonanoate C9H17O2 [compartment p] → AMP C10H12N5O7P [cytosol] + H+ [cytosol] + Nonanoyl CoA [cytosol] + Diphosphate [cytosol] | several | - | - | -
Acyl CoA dehydrogenase  nonanoyl CoA | Flavin adenine dinucleotide oxidized + Nonanoyl CoA → Flavin adenine dinucleotide reduced + Nona 2 enoyl CoA | cytosol | - | - | -
3 hydroxyacyl CoA dehydratase  3 hydroxynonanoyl CoA | H2O + Nona 2 enoyl CoA → 3 Hydroxynonanoyl CoA | cytosol | - | - | -
3 hydroxyacyl CoA dehydrogenase  3 oxononaryl CoA | 3 Hydroxynonanoyl CoA + Nicotinamide adenine dinucleotide → 3 Oxononanoyl CoA + H+ + Nicotinamide adenine dinucleotide - reduced | cytosol | - | - | -
Acetyl CoA C acyltransferase  3 oxononaryl CoA | 3 Oxononanoyl CoA + Coenzyme A → Acetyl-CoA + Heptanoyl-COA | cytosol | - | - | -
Fatty acid CoA thioesterase  nonanoate | H2O + Nonanoyl CoA → Coenzyme A + H+ + Nonanoate C9H17O2 | cytosol | - | - | -
Fatty acid  CoA ligase  nonanoic acid | ATP C10H12N5O13P3 + Coenzyme A + Nonanoate C9H17O2 → AMP C10H12N5O7P + Nonanoyl CoA + Diphosphate | cytosol | - | - | -
Fatty acid  CoA ligase  Phenyl hexanoate transport via vectoral Co A coupling | ATP C10H12N5O13P3 [cytosol] + Coenzyme A [cytosol] + H+ [compartment p] + 6 Phenylhexanoic acid [compartment p] → AMP C10H12N5O7P [cytosol] + H+ [cytosol] + Phenyl Hexanoyl CoA Phe C160CoA [cytosol] + Diphosphate [cytosol] | several | - | - | -
Acyl CoA dehydrogenase  Phenylhexanoyl CoA | Flavin adenine dinucleotide oxidized + Phenyl Hexanoyl CoA Phe C160CoA → Flavin adenine dinucleotide reduced + Phenyl hexa 2 enoyl CoA | cytosol | - | - | -
3 hydroxyacyl CoA dehydratase  3 hydroxyphenylhexanoyl CoA | H2O + Phenyl hexa 2 enoyl CoA → 3 Hydroxyphenylhexanoyl CoA | cytosol | - | - | -
3 hydroxyacyl CoA dehydrogenase  3 oxophenyhexanoyl CoA | 3 Hydroxyphenylhexanoyl CoA + Nicotinamide adenine dinucleotide → 3 Oxophenylhexanoyl CoA + H+ + Nicotinamide adenine dinucleotide - reduced | cytosol | - | - | -
Acetyl CoA C acyltransferase  3 oxophenylhexanoyl CoA | 3 Oxophenylhexanoyl CoA + Coenzyme A → Acetyl-CoA + 4 Phenyl butyryl CoA Phe C4CoA | cytosol | - | - | -
Acyl CoA dehydrogenase  Phenylbutyryl CoA | Flavin adenine dinucleotide oxidized + 4 Phenyl butyryl CoA Phe C4CoA → Flavin adenine dinucleotide reduced + 4 Phenyl but 2 enoyl CoA | cytosol | - | - | -
3 hydroxyacyl CoA dehydratase  3 hydroxyphenylbutyryl CoA | H2O + 4 Phenyl but 2 enoyl CoA → 3 Hydroxyphenylbutanoyl CoA | cytosol | - | - | -
3 hydroxyacyl CoA dehydrogenase  3 oxophenybutyryl CoA | 3 Hydroxyphenylbutanoyl CoA + Nicotinamide adenine dinucleotide → 3 Oxophenylbutanoyl CoA + H+ + Nicotinamide adenine dinucleotide - reduced | cytosol | - | - | -
Acetyl CoA C acyltransferase  3 oxophenylbutyryl CoA | 3 Oxophenylbutanoyl CoA + Coenzyme A → Acetyl-CoA + Phenylacetyl-CoA | cytosol | - | - | -
Fatty acid  CoA ligase  Phenyl octanoate transport via vectoral Co A coupling | ATP C10H12N5O13P3 [cytosol] + Coenzyme A [cytosol] + H+ [compartment p] + 8 Phenyloctanoic acid [compartment p] → AMP C10H12N5O7P [cytosol] + H+ [cytosol] + Phenyl Octanoyl CoA Phe C80CoA [cytosol] + Diphosphate [cytosol] | several | - | - | -
Acyl CoA dehydrogenase  Phenyloctanoyl CoA | Flavin adenine dinucleotide oxidized + Phenyl Octanoyl CoA Phe C80CoA → Flavin adenine dinucleotide reduced + Phenyl octa 2 enoyl CoA | cytosol | - | - | -
3 hydroxyacyl CoA dehydratase  3 hydroxyphenyloctanoyl CoA | H2O + Phenyl octa 2 enoyl CoA → 3 Hydroxyphenyloctanoyl CoA | cytosol | - | - | -
3 hydroxyacyl CoA dehydrogenase  3 oxophenyoctanoyl CoA | 3 Hydroxyphenyloctanoyl CoA + Nicotinamide adenine dinucleotide → 3 Oxophenyloctanoyl CoA + H+ + Nicotinamide adenine dinucleotide - reduced | cytosol | - | - | -
Acetyl CoA C acyltransferase  3 oxophenyloctanoyl CoA | 3 Oxophenyloctanoyl CoA + Coenzyme A → Acetyl-CoA + Phenyl Hexanoyl CoA Phe C160CoA | cytosol | - | - | -
Fatty acid  CoA ligase  Phenyl nonanoate transport via vectoral Co A coupling | ATP C10H12N5O13P3 [cytosol] + Coenzyme A [cytosol] + H+ [compartment p] + 9 Phenylnonanoic acid [compartment p] → AMP C10H12N5O7P [cytosol] + H+ [cytosol] + Phenyl nonanoyl CoA Phe C90CoA [cytosol] + Diphosphate [cytosol] | several | - | - | -
Acyl CoA dehydrogenase  Phenylnonanoyl CoA | Flavin adenine dinucleotide oxidized + Phenyl nonanoyl CoA Phe C90CoA → Flavin adenine dinucleotide reduced + Phenyl nona 2 enoyl CoA | cytosol | - | - | -
3 hydroxyacyl CoA dehydratase  3 hydroxyphenylnonanoyl CoA | H2O + Phenyl nona 2 enoyl CoA → 3 Hydroxyphenylnonanoyl CoA | cytosol | - | - | -
3 hydroxyacyl CoA dehydrogenase  3 oxophenynonanoyl CoA | 3 Hydroxyphenylnonanoyl CoA + Nicotinamide adenine dinucleotide → 3 Oxophenylnonanoyl CoA + H+ + Nicotinamide adenine dinucleotide - reduced | cytosol | - | - | -
Acetyl CoA C acyltransferase  3 oxophenylnonanoyl CoA | 3 Oxophenylnonanoyl CoA + Coenzyme A → Acetyl-CoA + Phenyl Heptanoyl CoA Phe C70CoA | cytosol | - | - | -
Acyl CoA dehydrogenase  Phenylheptanoyl CoA | Flavin adenine dinucleotide oxidized + Phenyl Heptanoyl CoA Phe C70CoA → Flavin adenine dinucleotide reduced + Phenyl hepta 2 enoyl CoA | cytosol | - | - | -
3 hydroxyacyl CoA dehydratase  3 hydroxyphenylheptanoyl CoA | H2O + Phenyl hepta 2 enoyl CoA → 3 Hydroxyphenylheptanoyl CoA | cytosol | - | - | -
3 hydroxyacyl CoA dehydrogenase  3 oxophenyheptanoyl CoA | 3 Hydroxyphenylheptanoyl CoA + Nicotinamide adenine dinucleotide → 3 Oxophenylheptanoyl CoA + H+ + Nicotinamide adenine dinucleotide - reduced | cytosol | - | - | -
Acetyl CoA C acyltransferase  3 oxophenylheptanoyl CoA | 3 Oxophenylheptanoyl CoA + Coenzyme A → Acetyl-CoA + Phenyl Pentanoyl CoA Phe C50CoA | cytosol | - | - | -
Acyl CoA dehydrogenase  Phenylpentanoyl CoA | Flavin adenine dinucleotide oxidized + Phenyl Pentanoyl CoA Phe C50CoA → Flavin adenine dinucleotide reduced + Phenyl pent 2 enoyl CoA | cytosol | - | - | -
3 hydroxyacyl CoA dehydratase  3 hydroxyphenylpentanoyl CoA | H2O + Phenyl pent 2 enoyl CoA → 3 Hydroxyphenylpentanoyl CoA | cytosol | - | - | -
3 hydroxyacyl CoA dehydrogenase  3 oxophenypentanoyl CoA | 3 Hydroxyphenylpentanoyl CoA + Nicotinamide adenine dinucleotide → 3 Oxophenylpentanoyl CoA + H+ + Nicotinamide adenine dinucleotide - reduced | cytosol | - | - | -
Acetyl CoA C acyltransferase  3 oxophenylpentaoyl CoA | 3 Oxophenylpentanoyl CoA + Coenzyme A → Acetyl-CoA + 3 Phenyl propionyl CoA Phe C30 CoA | cytosol | - | - | -
Acyl CoA dehydrogenase  Phenylpropionyl CoA | Flavin adenine dinucleotide oxidized + 3 Phenyl propionyl CoA Phe C30 CoA → Cinnamoyl CoA + Flavin adenine dinucleotide reduced | cytosol | - | - | -